eco_Lim_v1 (matthewmoore1/Limonene-Project): Threonine and Lysine Metabolism
Organism: Escherichia coli str. K-12 substr. MG1655
17 reactions and 18 genes.
The model file names no subsystems; reactions are grouped by the subsystem or pathway that their identifiers have in BiGG, VMH, KEGG or MetaCyc, so a group may be only a fragment of its pathway.

- L-Aspartate + ATP <-> 4-Phospho-L-aspartate + ADP in the cytoplasm. aspartate kinase (EC 2.7.2.4), encoded by thrA or metL or lysC.
- L-Aspartate 4-semialdehyde + Nicotinamide adenine dinucleotide phosphate + Phosphate <-> 4-Phospho-L-aspartate + H+ + Nicotinamide adenine dinucleotide phosphate - reduced in the cytoplasm. aspartate-semialdehyde dehydrogenase (EC 1.2.1.11), encoded by asd.
- L-Allo-threonine + Nicotinamide adenine dinucleotide phosphate <-> L-2-Amino-3-oxobutanoate + H+ + Nicotinamide adenine dinucleotide phosphate - reduced in the cytoplasm. L-allo-threonine dehydrogenase (EC 1.1.1.381), encoded by ydfG.
- L-2-Amino-3-oxobutanoate + H+ -> Aminoacetone + CO2 in the cytoplasm. L-2-amino-3-oxobutanoate decarboxylation (spontaneous) (EC 1.1.1.381), spontaneous (no gene).
- Aminoacetone + H+ + Nicotinamide adenine dinucleotide - reduced <-> 1-Aminopropan-2-ol + Nicotinamide adenine dinucleotide in the cytoplasm. aminopropanol dehydrogenase reversible (EC 1.1.1.75, 2.3.1.37), encoded by gldA.
- L-Homoserine + Nicotinamide adenine dinucleotide phosphate <-> L-Aspartate 4-semialdehyde + H+ + Nicotinamide adenine dinucleotide phosphate - reduced in the cytoplasm. homoserine dehydrogenase (NADPH) (EC 1.1.1.3), encoded by metL or thrA.
- L-Aspartate 4-semialdehyde + Pyruvate -> 2,3-Dihydrodipicolinate + 2 H2O + H+ in the cytoplasm. dihydrodipicolinate synthase, encoded by dapA.
- 2,3-Dihydrodipicolinate + H+ + Nicotinamide adenine dinucleotide phosphate - reduced -> Nicotinamide adenine dinucleotide phosphate + 2,3,4,5-Tetrahydrodipicolinate in the cytoplasm. dihydrodipicolinate reductase (NADPH) (EC 1.3.1.26), encoded by dapB.
- H2O + Succinyl-CoA + 2,3,4,5-Tetrahydrodipicolinate -> Coenzyme A + N-Succinyl-2-L-amino-6-oxoheptanedioate in the cytoplasm. tetrahydrodipicolinate succinylase (EC 2.3.1.117), encoded by dapD.
- 2-Oxoglutarate + N-Succinyl-LL-2,6-diaminoheptanedioate <-> L-Glutamate + N-Succinyl-2-L-amino-6-oxoheptanedioate in the cytoplasm. succinyldiaminopimelate transaminase (EC 2.6.1.17), encoded by argD.
- ATP + L-Homoserine -> ADP + H+ + O-Phospho-L-homoserine in the cytoplasm. homoserine kinase (EC 2.7.1.39), encoded by thrB.
- H2O + O-Phospho-L-homoserine -> Phosphate + L-Threonine in the cytoplasm. threonine synthase (EC 4.2.3.1), encoded by thrC.
- H2O + L-Threonine O-3-phosphate -> Phosphate + L-Threonine in the periplasm. phospho-L-threonine phosphatase (periplasmic) (EC 3.1.3), encoded by aphA.
- H2O + N-Succinyl-LL-2,6-diaminoheptanedioate -> LL-2,6-Diaminoheptanedioate + Succinate in the cytoplasm. succinyl-diaminopimelate desuccinylase (EC 3.5.1.18), encoded by dapE.
- LL-2,6-Diaminoheptanedioate <-> meso-2,6-Diaminoheptanedioate in the cytoplasm. diaminopimelate epimerase (EC 5.1.1.7), encoded by dapF.
- meso-2,6-Diaminoheptanedioate + H+ -> CO2 + L-Lysine in the cytoplasm. diaminopimelate decarboxylase (EC 4.1.1.20), encoded by lysA.
- H+ + L-Lysine -> 1,5-Diaminopentane + CO2 in the cytoplasm. lysine decarboxylase (EC 4.1.1.18), encoded by ldcC or cadA.